Methylglyoxal Metabolism in Rhodobacter sphaeroides ATCC 17025
Subsystem of EMBL GEMs Rhodobacter sphaeroides ATCC 17025, a genome-scale metabolic model of Rhodobacter sphaeroides ATCC 17025. It holds 5 reactions and 6 genes.
The model file names no subsystems; reactions are grouped by the subsystem or pathway that their identifiers have in BiGG, VMH, KEGG or MetaCyc, so a group may be only a fragment of its pathway.

reaction | equation | compartment | EC | gene rule | PMID
Lacaldehyde reductase (R-propane-1,2-diol forming) | H+ + D-Lactaldehyde + NADH <=> (R)-Propane-1,2-diol + NAD+ | cytosol | 1.1.1.77 | WP_011908237.1 | -
Methylglyoxal synthase | Dihydroxyacetone phosphate => Methylglyoxal + Phosphate | cytosol | 4.2.3.3 | WP_044247902.1 (can also be spontaneous) | -
Aldose reductase (methylglyoxal) | H+ + Methylglyoxal + NADPH => Acetol + NADP+ | cytosol | 1.1.1.- | WP_011908637.1 | -
Lactoylglutathione lyase | Reduced glutathione + Methylglyoxal => (R)-S-Lactoylglutathione | cytosol | 4.4.1.5 | WP_011907895.1 or WP_011910844.1 | -
Hydroxyacylglutathione hydrolase | H2O + (R)-S-Lactoylglutathione => Reduced glutathione + H+ + D-Lactate | cytosol | 3.1.2.6 | WP_011910438.1 | -

Genes: WP_011908637.1, WP_011910438.1, WP_011908237.1, WP_011907895.1, WP_011910844.1, WP_044247902.1